Organism: Homo sapiens
Category: Metabolic

Summary
A triglyceride (TG, triacylglycerol, TAG, or triacylglyceride) is an ester derived from glycerol and three fatty acids. Triglycerides are the main constituents of body fat in humans and other animals, as well as vegetable fat. They are also present in the blood to enable the bidirectional transference of adipose fat and blood glucose from the liver, and are a major component of human skin oils. (Wikipedia) De novo biosynthesis of triglycerides is also known as the phosphatidic acid pathway, and it is mainly associated with the liver and adipose tissue. All membrane-localized enzymes are coloured dark green in the image. First, dihydroxyacetone phosphate (or glycerone phosphate) from glycolysis is used by the cytosolic enzyme glycerol-3-phosphate dehydrogenase [NAD(+)] to synthesize sn-glycerol 3-phosphate. Second, the mitochondrial outer membrane enzyme glycerol-3-phosphate acyltransferase esterifies an acyl-group to the sn-1 position of sn-glycerol 3-phosphate to form 1-acyl-sn-glycerol 3-phosphate (lysophosphatidic acid or LPA). The next three steps are localized to the endoplasmic reticulum membrane. The enzyme 1-acyl-sn-glycerol-3-phosphate acyltransferase converts LPA into phosphatidic acid (1,2-diacyl-sn-glycerol 3-phosphate) by esterifying an acyl-group to the sn-2 position of the glycerol backbone. Next, magnesium-dependent phosphatidate phosphatase catalyzes the conversion of phosphatidic acid into diacylglycerol. Last, the enzyme diacylglycerol O-acyltransferase synthesizes triacylglycerol from diacylglycerol and a fatty acyl-CoA.

Reactions and transport
1. NADH + Dihydroxyacetone phosphate + Hydrogen Ion => NAD + Glycerol 3-phosphate; enzyme: Glycerol-3-phosphate dehydrogenase [NAD(+)], cytoplasmic (GPD1)
2. Stearoyl-CoA + Glycerol 3-phosphate => Coenzyme A + LPA(18:0/0:0); enzyme: Glycerol-3-phosphate acyltransferase 1, mitochondrial (GPAM)
3. LPA(18:0/0:0) + Tetradecanoyl-CoA => Coenzyme A + PA(18:0/14:0); enzyme: 1-acyl-sn-glycerol-3-phosphate acyltransferase alpha (AGPAT1)
4. Water + PA(18:0/14:0) => DG(18:0/14:0/0:0) + Phosphate; enzyme: Phosphatidate phosphatase LPIN1 (LPIN1)
5. Eicosadienoyl-CoA + DG(18:0/14:0/0:0) => Coenzyme A + TG(18:0/14:0/20:2(11Z,14Z)); enzyme: Diacylglycerol O-acyltransferase 1 (DGAT1)

Linked pathways
Glycolysis via Dihydroxyacetone phosphate

Proteins
Glycerol-3-phosphate acyltransferase 1, mitochondrial (GPAM, Q9HCL2); Glycerol-3-phosphate dehydrogenase [NAD(+)], cytoplasmic (GPD1, P21695); 1-acyl-sn-glycerol-3-phosphate acyltransferase alpha (AGPAT1, Q99943); Diacylglycerol O-acyltransferase 1 (DGAT1, O75907); Phosphatidate phosphatase LPIN1 (LPIN1, Q14693)

Metabolites
Coenzyme A; DG(18:0/14:0/0:0); Dihydroxyacetone phosphate; Eicosadienoyl-CoA; Glycerol 3-phosphate; Hydrogen Ion; LPA(18:0/0:0); NAD; NADH; PA(18:0/14:0); Phosphate; Stearoyl-CoA; TG(18:0/14:0/20:2(11Z,14Z)); Tetradecanoyl-CoA; Water

References
PMID 18238778, PMID 21873652, PMID 16214399, PMID 8944226, PMID 24549054, PMID 7772607, PMID 14702039, PMID 17974005

Pathway: De Novo Triacylglycerol Biosynthesis TG(18:0/14:0/20:2(11Z,14Z)) (SMP0032933, PW033835)